One subsystem of reduced_model_S24 (LewisLabUCSD/iCHO3K), a genome-scale metabolic model of an organism or community that the file does not name: 40 reactions and 46 genes.

- 5-hydroperoxy-6-trans-8,11,14-cis-eicosatetraenoate => h2o + leukotriene a4 cytosol in the cytosol. Arachidonate 5-lipoxygenase (EC 1.13.11.34), encoded by Alox5.
- h2o + leukotriene a4 cytosol => 5,12-dihydroxy-6,8,10,14-eicosatetraenoic acid in the cytosol. Leukotriene A-4 hydrolase (EC 3.3.2.6), encoded by Lta4h.
- H+ + o2 + NADPH + 5,12-dihydroxy-6,8,10,14-eicosatetraenoic acid <=> h2o + NADP+ + w-hydroxyl leukotriene b4 in the cytosol. GapFill-R03866, encoded by LOC100755384 or LOC100761725 or LOC100773031 or LOC100773326 or LOC100774306 or LOC100774594.
- NAD+ + w-hydroxyl leukotriene b4 <=> H+ + NADH + 20-oxo-leukotriene b4 in the cytosol. Alcohol Dehydrogenase, encoded by Adhfe1 or LOC100767061 or Adh7 or Adh5 or LOC100767633.
- h2o + NAD+ + 20-oxo-leukotriene b4 <=> 2 H+ + NADH + w-carboxy leukotriene b4 in the cytosol. RE3012, encoded by Aldh9a1 or LOC100757371.
- H+ + NADPH + w-carboxy leukotriene b4 <=> NADP+ + 20-cooh-10,11-dihydro-ltb4 in the cytosol. RE3597, no gene assigned.
- 10,11-dihydro-20-trihydroxy-leukotriene b4 <=> H+ + h2o + 20-cooh-10,11-dihydro-ltb4 in the cytosol. RE3437, no gene assigned.
- NAD+ + 5,12-dihydroxy-6,8,10,14-eicosatetraenoic acid <=> H+ + NADH + 12-oxo-leukotriene b4 in the cytosol. RE3010, encoded by Chcr2 or LOC100752270 or Chcr1 or Cbr3.
- H+ + NADPH + 12-oxo-leukotriene b4 <=> NADP+ + 10,11-dihydro-12-oxo-ltb4 in the cytosol. RE3430, no gene assigned.
- H+ + NADPH + 10,11-dihydro-12-oxo-ltb4 <=> NADP+ + 10,11-dihydro-leukotriene b4 in the cytosol. RE3432, encoded by Chcr2 or LOC100752270 or Chcr1 or Cbr3.
- 10,11-dihydro-leukotriene b4 <=> 10,11-dihydro-12-epi-leukotriene b4 in the cytosol. RE3431, no gene assigned.
- H+ + o2 + NADPH + 10,11-dihydro-12-epi-leukotriene b4 => h2o + NADP+ + 20-oh-10,11-dihydro-leukotriene b4 in the cytosol. RE3434, no gene assigned.
- H+ + o2 + NADPH + 20-oh-10,11-dihydro-leukotriene b4 => h2o + NADP+ + 10,11-dihydro-20-dihydroxy-ltb4 in the cytosol. RE3436, no gene assigned.
- H+ + o2 + NADPH + 10,11-dihydro-20-dihydroxy-ltb4 => h2o + NADP+ + 10,11-dihydro-20-trihydroxy-leukotriene b4 in the cytosol. RE3435, no gene assigned.
- NADP+ + 10,11-dihydro-12-epi-leukotriene b4 <=> H+ + NADPH + 10,11-dihydro-12-oxo-ltb4 in the cytosol. Carbonyl Reductase (NADPH), encoded by LOC100771290 or Cbr3.
- NADP+ + 5,12-dihydroxy-6,8,10,14-eicosatetraenoic acid => H+ + NADPH + 12-oxo-leukotriene b4 in the cytosol. NADP-Dependent Leukotriene B4 12-Hydroxydehydrogenase, encoded by Ptgr1.
- reduced glutathione + leukotriene a4 cytosol => leukotriene c4 er in the endoplasmic reticulum. Leukotriene C4 synthase (EC 4.4.1.20), encoded by Mgst2 or Mgst3 or Mgst1.
- h2o + leukotriene c4 er <=> l-glutamate(1-) + leukotriene d4 er in the endoplasmic reticulum. Gamma-glutamyltransferase 5 (EC 3.4.19.14), encoded by Ggt5.
- o2 + H+ + NADPH + arachidonic acid => h2o + NADP+ + 12-hydroxyeicosatetraenoate in the endoplasmic reticulum. cytochrome P450 4B1, encoded by (LOC100769255 and Por) or (LOC100754177 and Por) or (LOC100771787 and Por).
- 2 o2 + H+ + NADPH + arachidonic acid => h2o + NADP+ + prostaglandin h2 in the endoplasmic reticulum. Prostaglandin G/H synthase, encoded by Ptgs2 or Ptgs1.
- prostaglandin h2 => thromboxane a2 in the endoplasmic reticulum. Thromboxane-A synthase (EC 5.3.99.5), encoded by Tbxas1.
- h2o + thromboxane a2 <=> thromboxane b2 in the endoplasmic reticulum. Formation of Thromboxane B2, encoded by Slc27a5.
- NAD+ + leukotriene b4(1-) <=> H+ + NADH + 12-oxo-leukotriene b4 in the mitochondrion. RE3010, encoded by LOC100771290.
- H+ + NADPH + 10,11-dihydro-12-oxo-ltb4 <=> NADP+ + 10,11-dihydro-12-epi-leukotriene b4 in the mitochondrion. RE3432, encoded by LOC100771290.
- CoA + atp c10h12n5o13p3 + 10,11-dihydro-12-epi-leukotriene b4 <=> amp c10h12n5o7p + diphosphate + 10,11-dihydro-ltb4-coa in the mitochondrion. RE3446, encoded by Acsl6 or Acsl5 or Acsl3 or Acsl1 or Acsl4.
- CoA + atp c10h12n5o13p3 + 10,11-dihydro-leukotriene b4 <=> amp c10h12n5o7p + diphosphate + 10,11-dihydro-ltb4-coa in the mitochondrion. Long-Chain-Fatty-Acid Coenzyme A Ligase, encoded by Acsl4 or Acsbg1 or Acsl3 or Acsbg2 or Slc27a2 or Acsl1 or Acsl6 or Acsl5.
- H+ + NADPH + 10,11-dihydro-12-oxo-ltb4 <=> NADP+ + 10,11-dihydro-12-epi-leukotriene b4 in the peroxisome. RE3432, encoded by LOC100771290.
- CoA + atp c10h12n5o13p3 + 10,11-dihydro-12-epi-leukotriene b4 <=> diphosphate + amp c10h12n5o7p + 10,11-dihydro-ltb4-coa in the peroxisome. RE3446, encoded by Acsl6 or Acsl3 or Acsl1 or Acsl4 or Slc27a2 or Acsl5.
- CoA + atp c10h12n5o13p3 + 10,11-dihydro-leukotriene b4 <=> diphosphate + amp c10h12n5o7p + 10,11-dihydro-ltb4-coa in the peroxisome. Long-Chain-Fatty-Acid Coenzyme A Ligase, encoded by Acsl4 or Acsbg1 or Acsl3 or Acsbg2 or Slc27a2 or Acsl1 or Acsl6 or Acsl5.
- o2 + 5,8,11,14,17-eicosapentenoic acid => 5-hydroperoxy-epa in the cytosol. RE3485, no gene assigned.
- 2 H+ + 5-hydroperoxy-epa <=> h2o + 5-hepe; 5-hydroxyeicosapentaenoate in the cytosol. RE3493, no gene assigned.
- pgh3 <=> prostaglandin e3 in the cytosol. RE3496, no gene assigned.
- pgh3 <=> prostaglandin e3 in the nucleus. RE3496, encoded by Ptges3.
- NADP+ + leukotriene b4(1-) => H+ + NADPH + 12-oxo-leukotriene b4 in the mitochondrion. Carbonyl Reductase (NADPH), encoded by Cbr3.
- H+ + NADPH + 10,11-dihydro-12-oxo-ltb4 => NADP+ + 10,11-dihydro-leukotriene b4 in the mitochondrion. Carbonyl Reductase (NADPH), encoded by Cbr3.
- H+ + NADPH + 10,11-dihydro-12-oxo-ltb4 => NADP+ + 10,11-dihydro-leukotriene b4 in the peroxisome. Carbonyl Reductase (NADPH), encoded by Cbr3.
- NAD+ + thromboxane-b2 => H+ + NADH + 11-Dehydro-thromboxane B2 in the cytosol. NAD Dependent 11-Hydroxythromboxane B2 Dehydrogenase, encoded by LOC100757658 or Aldh7a1 or Aldh9a1 or Aldh1b1.
- H+ + NADPH + prostaglandin e2 => NADP+ + prostaglandin f2alpha in the cytosol. Carbonyl reductase [NADPH] 1 (EC 1.1.1.189), encoded by Chcr2 or LOC100752270 or Chcr1 or LOC100753466.
- NAD+ + prostaglandin f2alpha => H+ + NADH + prostaglandin h2 in the cytosol. HMR 1325, no gene assigned.
- prostaglandin h2 => prostaglandin e2 in the cytosol. Prostaglandin-E Synthase (EC 5.3.99.3), encoded by Ptges3.

Subsystem: EICOSANOID METABOLISM